AGORA2 Pseudomonas fluorescens WH6: Lipopolysaccharide biosynthesis
Organism: Pseudomonas fluorescens WH6
30 reactions and 19 genes.
Reactions are grouped by the subsystem they have in other AGORA2 strains.

reaction | equation | compartment | EC | gene rule | PMID
KDOPSr: 3-deoxy-D-manno-octulosonic-acid 8-phosphate synthease, reversible | D-Arabinose 5-phosphate + H2O + Phosphoenolpyruvate <=> 3-Deoxy-D-manno-octulosonate 8-phosphate + phosphate | cytoplasm | 2.5.1.55 | PFWH6_RS06345 | -
KDOPP: 3-deoxy-manno-octulosonate-8-phosphatase | H2O + 3-Deoxy-D-manno-octulosonate 8-phosphate => 3-Deoxy-D-manno-2-octulosonate + phosphate | cytoplasm | 3.1.3.45 | PFWH6_RS04335 | -
KDOCT2: 3-deoxy-manno-octulosonate cytidylyltransferase | CTP + 3-Deoxy-D-manno-2-octulosonate => CMP-3-deoxy-D-manno-octulosonate + Diphosphate | cytoplasm | 2.7.7.38 | PFWH6_RS17095 | -
CDOSKT: 3-deoxy-D-manno-octulosonic acid transferase | CMP-3-deoxy-D-manno-octulosonate + KDO-lipid IV(A) <=> CMP + H+ + KDO(2)-lipid IV(A) | cytoplasm | 2.4.99.13 | - | -
EDTXS1: Endotoxin Synthesis (lauroyl transferase) | Dodecanoyl-ACP (n-C12:0ACP) + KDO(2)-lipid IV(A) => acyl carrier protein + KDO(2)-lipid IV(A) with laurate | cytoplasm | 2.3.1.- | PFWH6_RS00060 or PFWH6_RS19985 | -
EDTXS2: Endotoxin Synthesis (myristoyl transferase) | KDO(2)-lipid IV(A) with laurate + Myristoyl-ACP (n-C14:0ACP) => acyl carrier protein + KDO(2)-lipid (A) | cytoplasm | 2.3.1.- | - | -
HEPT1: heptosyltransferase I (LPS core synthesis) | ADP-L-glycero-D-manno-heptose + KDO(2)-lipid (A) => ADP + H+ + heptosyl-kdo2-lipidA | cytoplasm | 2.4.1.- | PFWH6_RS02365 | -
HEPT2: heptosyltransferase II (LPS core synthesis) | ADP-L-glycero-D-manno-heptose + heptosyl-kdo2-lipidA => ADP + H+ + heptosyl-heptosyl-kdo2-lipidA | cytoplasm | 2.4.1.- | PFWH6_RS02360 | -
HEPK1: LPS heptose kinase I (LPS core synthesis) | ATP + heptosyl-heptosyl-kdo2-lipidA => ADP + H+ + phospho-heptosyl-heptosyl-kdo2-lipidA | cytoplasm | 2.7.1.166 | PFWH6_RS02375 | -
HEPT3: heptosyltransferase III (LPS core synthesis) | ADP-L-glycero-D-manno-heptose + phospho-heptosyl-heptosyl-kdo2-lipidA => ADP + H+ + heptosyl-phospho-heptosyl-heptosyl-kdo2-lipidA | cytoplasm | 2.4.1.- | - | -
HEPK2: LPS heptose kinase II (LPS core synthesis) | ATP + heptosyl-phospho-heptosyl-heptosyl-kdo2-lipidA => ADP + H+ + phospho-heptosyl-phospho-heptosyl-heptosyl-kdo2-lipidA | cytoplasm | 2.7.1.167 | - | -
MOAT3C: 3-deoxy-D-manno-octulosonic acid transferase III (LPS core biosynthesis) | CMP-3-deoxy-D-manno-octulosonate + phospho-heptosyl-phospho-heptosyl-heptosyl-kdo2-lipidA => CMP + H+ + kdo-phospho-heptosyl-phospho-heptosyl-heptosyl-kdo2-lipidA | cytoplasm | 2.4.99.12 | PFWH6_RS18560 | -
RHAT1: rhamnosyltransferase I (LPS core biosynthesis) | dTDP-L-rhamnose + kdo-phospho-heptosyl-phospho-heptosyl-heptosyl-kdo2-lipidA => dTDP + H+ + inner core oligosaccharide lipid A (E coli) | cytoplasm | 2.4.1.- | - | -
GLCTR1: glucosyltransferase I (LPS core synthesis) | inner core oligosaccharide lipid A (E coli) + UDPglucose => glucosyl-inner core oligosaccharide lipid A + H+ + UDP | cytoplasm | 2.4.1.- | PFWH6_RS02370 | -
GALT1: galactosyltransferase I (LPS core synthesis) | glucosyl-inner core oligosaccharide lipid A + UDPglucose => galactosyl-glucosyl-inner core oligosaccharide lipid A + H+ + UDP | cytoplasm | 2.4.1.- | - | -
GLCTR2: glucosyltransferase II (LPS core synthesis) | galactosyl-glucosyl-inner core oligosaccharide lipid A + UDPglucose => glucosyl-galactosyl-glucosyl-inner core oligosaccharide lipid A + H+ + UDP | cytoplasm | 2.4.1.- | - | -
GLCTR3: glucosyltransferase III (LPS core synthesis) | glucosyl-galactosyl-glucosyl-inner core oligosaccharide lipid A + UDPglucose => glucosyl-glucosyl-galactosyl-glucosyl-inner core oligosaccharide lipid A + H+ + UDP | cytoplasm | 2.4.1.- | - | -
HEPT4: heptosyltransferase IV (LPS core synthesis) | ADP-L-glycero-D-manno-heptose + glucosyl-glucosyl-galactosyl-glucosyl-inner core oligosaccharide lipid A => ADP + core oligosaccharide lipid A + H+ | cytoplasm | 2.4.1.56 | - | -
MOAT: 3-deoxy-D-manno-octulosonic acid transferase | CMP-3-deoxy-D-manno-octulosonate + 2,3,23-Tetrakis(beta-hydroxymyristoyl)-D-glucosaminyl-1,6-beta-D-glucosamine 1,4-bisphosphate => CMP + H+ + KDO-lipid IV(A) | cytoplasm | 2.4.99.12 | - | -
S7PIr: sedoheptulose 7-phosphate isomerase (reversible) | Sedoheptulose 7-phosphate <=> D-Glycero-D-manno-heptose 7-phosphate | cytoplasm | 5.3.1.- | - | -
GMHEPK: D-glycero-D-manno-heptose 7-phosphate kinase | ATP + D-Glycero-D-manno-heptose 7-phosphate => ADP + D-Glycero-D-manno-heptose 1,7-bisphosphate + H+ | cytoplasm | 2.7.1.167, 2.7.7.70 | - | -
GMHEPPA: D-glycero-D-manno-heptose 1,7-bisphosphate phosphatase | D-Glycero-D-manno-heptose 1,7-bisphosphate + H2O => D-Glycero-D-manno-heptose 1-phosphate + phosphate | cytoplasm | 3.1.3.82, 3.1.3.83 | PFWH6_RS00040 | -
GMHEPAT: D-glycero-D-manno-hepose 1-phosphate adenyltransferase | ATP + D-Glycero-D-manno-heptose 1-phosphate + H+ => ADP-D-glycero-D-manno-heptose + Diphosphate | cytoplasm | 2.7.1.167, 2.7.7.70 | - | -
AGMHE: ADP-D-glycero-D-manno-heptose epimerase | ADP-D-glycero-D-manno-heptose => ADP-L-glycero-D-manno-heptose | cytoplasm | 5.1.3.20 | - | -
TDPDRRr: dTDP-4-dehydrorhamnose reductase, reversible | dTDP-4-dehydro-6-deoxy-L-mannose(2-) + H+ + NADPH <=> dTDP-L-rhamnose + NADP+ | cytoplasm | 1.1.1.133 | PFWH6_RS25340 or PFWH6_RS20915 or PFWH6_RS11445 | -
UHGADA: UDP-3-O-acetylglucosamine deacetylase | H2O + UDP-3-O-(3-hydroxytetradecanoyl)-N-acetylglucosamine => Acetate + UDP-3-O-(3-hydroxytetradecanoyl)-D-glucosamine | cytoplasm | 3.5.1.108 | PFWH6_RS04625 | -
U23GAAT: UDP-3-O-(3-hydroxymyristoyl)glucosamine acyltransferase | (R)-3-Hydroxytetradecanoyl-[acyl-carrier protein] + UDP-3-O-(3-hydroxytetradecanoyl)-D-glucosamine => acyl carrier protein + H+ + UDP-2,3-bis(3-hydroxytetradecanoyl)glucosamine | cytoplasm | 2.3.1.191 | PFWH6_RS06300 | -
LPADSS: Lipid A disaccaride synthase | 2,3-Bis(3-hydroxytetradecanoyl)-beta-D-glucosaminyl 1-phosphate + UDP-2,3-bis(3-hydroxytetradecanoyl)glucosamine => H+ + Lipid A Disaccharide + UDP | cytoplasm | 2.4.1.182 | PFWH6_RS06315 | -
TDSK: Tetraacyldisaccharide 4kinase | ATP + Lipid A Disaccharide => ADP + H+ + 2,3,23-Tetrakis(beta-hydroxymyristoyl)-D-glucosaminyl-1,6-beta-D-glucosamine 1,4-bisphosphate | cytoplasm | 2.7.1.130 | PFWH6_RS17105 | -
USHD: UDP-sugar hydrolase | H2O + UDP-2,3-bis(3-hydroxytetradecanoyl)glucosamine => 2 H+ + 2,3-Bis(3-hydroxytetradecanoyl)-beta-D-glucosaminyl 1-phosphate + UMP | cytoplasm | 3.6.1.45 | PFWH6_RS17610 | -

Genes: PFWH6_RS00060, PFWH6_RS19985, PFWH6_RS02370, PFWH6_RS00040, PFWH6_RS02375, PFWH6_RS02365, PFWH6_RS02360, PFWH6_RS17095, PFWH6_RS04335, PFWH6_RS06345, PFWH6_RS06315, PFWH6_RS18560, PFWH6_RS25340, PFWH6_RS20915, PFWH6_RS11445, PFWH6_RS17105, PFWH6_RS06300, PFWH6_RS04625, PFWH6_RS17610